phaeogem Thalassiosira pseudonana: nicotine biosynthesis
Organism: Thalassiosira pseudonana
3 reactions and 7 genes.

- L-aspartate + dioxygen => H+ + 2-iminosuccinate + hydrogen peroxide in the cytosol. l-aspartate oxidase, encoded by THAPSDRAFT_270145.
- 2-iminosuccinate + glycerone phosphate => quinolinate + 2 H2O + phosphate in the cytosol. quinolinate synthetase, encoded by THAPSDRAFT_bd1793 and THAPSDRAFT_261991 and THAPSDRAFT_bd1808.
- 5-phospho-α-D-ribose 1-diphosphate + quinolinate + 2 H+ => β-nicotinate D-ribonucleotide + diphosphate + CO2 in the cytosol. nicotinate-nucleotide pyrophosphorylase, encoded by (THAPSDRAFT_270145) or (THAPSDRAFT_36964) or (THAPSDRAFT_268929) or (THAPSDRAFT_5806).

Genes: THAPSDRAFT_270145, THAPSDRAFT_bd1793, THAPSDRAFT_261991, THAPSDRAFT_bd1808, THAPSDRAFT_36964, THAPSDRAFT_268929, THAPSDRAFT_5806